Pyruvate metabolism - Salmonella enterica subsp. enterica serovar Javiana
KEGG pathway senj00620
Organism: Salmonella enterica subsp. enterica serovar Javiana (Prokaryotes > Bacteria > Enterobacteria > Salmonella)
Genes are placed on KEGG's reference pathway by orthology. The organism may not use every step.
Class: Metabolism > Carbohydrate metabolism

## Pyruvate oxidation, pyruvate => acetyl-CoA (module M00307, complete in this genome)
Step 1: Pyruvate + Thiamin diphosphate => 2-(alpha-Hydroxyethyl)thiamine diphosphate. Pyruvate + Thiamin diphosphate <=> 2-(alpha-Hydroxyethyl)thiamine diphosphate + CO2 (R00014, EC 1.2.4.1). Catalysed by pyruvate dehydrogenase E1 component: aceE (CFSAN001992_10230).
Step 2: 2-(alpha-Hydroxyethyl)thiamine diphosphate + Enzyme N6-(lipoyl)lysine <=> [Dihydrolipoyllysine-residue acetyltransferase] S-acetyldihydrolipoyllysine + Thiamin diphosphate (R03270, EC 1.2.4.1). Catalysed by pyruvate dehydrogenase E1 component: aceE.
Step 3: [Dihydrolipoyllysine-residue acetyltransferase] S-acetyldihydrolipoyllysine <=> Acetyl-CoA + Enzyme N6-(dihydrolipoyl)lysine. Acetyl-CoA + Enzyme N6-(dihydrolipoyl)lysine <=> CoA + [Dihydrolipoyllysine-residue acetyltransferase] S-acetyldihydrolipoyllysine (R02569, EC 2.3.1.12). Catalysed by pyruvate dehydrogenase E2 component (dihydrolipoyllysine-residue acetyltransferase): aceF (CFSAN001992_10225).
* Alternative to steps 1-3: Pyruvate => Acetyl-CoA. Pyruvate + CoA + NAD+ <=> Acetyl-CoA + CO2 + NADH + H+ (R00209, EC 1.2.1.104). Catalysed by pyruvate dehydrogenase E1 component: aceE; dihydrolipoyl dehydrogenase: CFSAN001992_10220; pyruvate dehydrogenase E2 component (dihydrolipoyllysine-residue acetyltransferase): aceF. Alternatively: 2 Reduced ferredoxin + Acetyl-CoA + CO2 + 2 H+ <=> 2 Oxidized ferredoxin + Pyruvate + CoA (R01196, EC 1.2.7.1). Catalysed by pyruvate-ferredoxin/flavodoxin oxidoreductase: CFSAN001992_03285. Alternatively: Pyruvate + CoA + Oxidized flavodoxin <=> Acetyl-CoA + CO2 + Reduced flavodoxin (R10866, EC 1.2.8.1). Catalysed by pyruvate-ferredoxin/flavodoxin oxidoreductase: CFSAN001992_03285.
Step 4: Enzyme N6-(dihydrolipoyl)lysine <=> Enzyme N6-(lipoyl)lysine. Enzyme N6-(dihydrolipoyl)lysine + NAD+ <=> Enzyme N6-(lipoyl)lysine + NADH + H+ (R07618, EC 1.8.1.4). Catalysed by dihydrolipoyl dehydrogenase: CFSAN001992_10220.

## Phosphate acetyltransferase-acetate kinase pathway, acetyl-CoA => acetate (module M00579, complete in this genome)
Step 1: Acetyl-CoA <=> Acetyl phosphate. Acetyl-CoA + Orthophosphate <=> CoA + Acetyl phosphate (R00230, EC 2.3.1.8). Catalysed by phosphotransacetylase: eutD (CFSAN001992_21250); phosphate acetyltransferase: CFSAN001992_21895.
Step 2: Acetyl phosphate <=> Acetate. ATP + Acetate <=> ADP + Acetyl phosphate (R00315, EC 2.7.2.1). Catalysed by acetate kinase: CFSAN001992_21900.

## Further reactions
* (S)-Malate <=> Pyruvate + CO2. (S)-Malate + NADP+ <=> Pyruvate + CO2 + NADPH + H+ (R00216, EC 1.1.1.40). Catalysed by malate dehydrogenase (oxaloacetate-decarboxylating)(NADP+): CFSAN001992_21225.
* Oxaloacetate <=> (S)-Malate. (S)-Malate + NAD+ <=> Oxaloacetate + NADH + H+ (R00342, EC 1.1.1.37). Catalysed by malate dehydrogenase: CFSAN001992_16755.
* Phosphoenolpyruvate => Pyruvate. ATP + Pyruvate <=> ADP + Phosphoenolpyruvate (R00200, EC 2.7.1.40). Catalysed by pyruvate kinase: CFSAN001992_01990, CFSAN001992_04705.
* Acetyl phosphate => Acetate. Acetyl phosphate + H2O <=> Acetate + Orthophosphate (R00317, EC 3.6.1.7). Catalysed by acylphosphatase: CFSAN001992_06515.
* Acetyl-CoA + Formate <=> Pyruvate. Acetyl-CoA + Formate <=> CoA + Pyruvate (R00212, EC 2.3.1.54). Catalysed by formate C-acetyltransferase: CFSAN001992_06790, CFSAN001992_17330.
* Acetate <=> Acetyl adenylate. ATP + Acetate <=> Diphosphate + Acetyl adenylate (R00316, EC 6.2.1.1). Catalysed by acetyl-CoA synthetase: CFSAN001992_12500.
* Acetyl adenylate <=> Acetyl-CoA. Acetyl adenylate + CoA <=> AMP + Acetyl-CoA (R00236, EC 6.2.1.1). Catalysed by acetyl-CoA synthetase: CFSAN001992_12500.
* (S)-Malate <=> Pyruvate. (S)-Malate + NAD+ <=> Pyruvate + CO2 + NADH + H+ (R00214, EC 1.1.1.38). Catalysed by malate dehydrogenase (oxaloacetate-decarboxylating): CFSAN001992_03710.
* Pyruvate => Acetate. Pyruvate + Ubiquinone + H2O <=> Acetate + Ubiquinol + CO2 (R03145, EC 1.2.5.1). Catalysed by pyruvate dehydrogenase (quinone): CFSAN001992_06950.
* Acetyl-CoA => Malonyl-CoA. ATP + Acetyl-CoA + HCO3- <=> ADP + Orthophosphate + Malonyl-CoA (R00742, EC 6.4.1.2). Catalysed by acetyl-CoA carboxylase, biotin carboxylase subunit: CFSAN001992_16650; acetyl-CoA carboxylase carboxyl transferase subunit alpha: CFSAN001992_09815; acetyl-CoA carboxylase carboxyl transferase subunit beta: CFSAN001992_21750; acetyl-CoA carboxylase biotin carboxyl carrier protein: CFSAN001992_16655.
* Pyruvate <=> (R)-Lactate. (R)-Lactate + Quinone <=> Pyruvate + Hydroquinone (R11591, EC 1.1.5.12). Catalysed by D-lactate dehydrogenase (quinone): CFSAN001992_00525.
* (R)-Lactate <=> Pyruvate. (R)-Lactate + NAD+ <=> Pyruvate + NADH + H+ (R00704, EC 1.1.1.28). Catalysed by D-lactate dehydrogenase (quinone): CFSAN001992_00525; D-lactate dehydrogenase: CFSAN001992_03300.
* Phosphoenolpyruvate => Pyruvate. Nucleoside triphosphate + Pyruvate <=> NDP + Phosphoenolpyruvate (R02320, EC 2.7.1.40). Catalysed by pyruvate kinase: CFSAN001992_01990, CFSAN001992_04705.
* Oxaloacetate => Pyruvate. Oxaloacetate + 2 Sodium cation <=> Pyruvate + CO2 + 2 Sodium cation (R12212, EC 7.2.4.2). Catalysed by oxaloacetate decarboxylase (Na+ extruding) subunit alpha: CFSAN001992_10755, CFSAN001992_16790; oxaloacetate decarboxylase (Na+ extruding) subunit gamma: CFSAN001992_10750, CFSAN001992_16785; carboxybiotin decarboxylase: CFSAN001992_10760, CFSAN001992_16795.
* (S)-Malate <=> Fumarate. (S)-Malate <=> Fumarate + H2O (R01082, EC 4.2.1.2). Catalysed by fumarate hydratase D: CFSAN001992_04650; fumarate hydratase, class I: CFSAN001992_04240, CFSAN001992_12365; fumarate hydratase, class II: fumC (CFSAN001992_04235); fumarate hydratase E: CFSAN001992_18180.
* Fumarate => Succinate. Quinone + Succinate <=> Hydroquinone + Fumarate (R02164, EC 1.3.5.1). Catalysed by succinate dehydrogenase flavoprotein subunit: CFSAN001992_12140; succinate dehydrogenase iron-sulfur subunit: CFSAN001992_12145.
* (S)-Lactate => Pyruvate. (S)-Lactate + 2 Ferricytochrome c <=> Pyruvate + 2 Ferrocytochrome c + 2 H+ (R00196, EC 1.1.2.3). Catalysed by L-lactate dehydrogenase (cytochrome): lldD (CFSAN001992_15165).
* Ethanol <=> Acetaldehyde. Ethanol + NADP+ <=> Acetaldehyde + NADPH + H+ (R00746, EC 1.1.1.2). Catalysed by alcohol/geraniol dehydrogenase (NADP+): CFSAN001992_11540.
* Acetaldehyde <=> Acetyl-CoA. Acetaldehyde + CoA + NAD+ <=> Acetyl-CoA + NADH + H+ (R00228, EC 1.2.1.10). Catalysed by aldehyde dehydrogenase: CFSAN001992_21265; acetaldehyde dehydrogenase / alcohol dehydrogenase: CFSAN001992_02715.
* Ethanol <=> Acetaldehyde. Ethanol + NAD+ <=> Acetaldehyde + NADH + H+ (R00754, EC 1.1.1.1). Catalysed by S-(hydroxymethyl)glutathione dehydrogenase / alcohol dehydrogenase: CFSAN001992_03400; alcohol dehydrogenase: CFSAN001992_21275; acetaldehyde dehydrogenase / alcohol dehydrogenase: CFSAN001992_02715; alcohol dehydrogenase, propanol-preferring: CFSAN001992_03705; alcohol dehydrogenase: CFSAN001992_13475, CFSAN001992_15235.
* (R)-S-Lactoylglutathione => (R)-Lactate. (R)-S-Lactoylglutathione + H2O <=> Glutathione + (R)-Lactate (R01736, EC 3.1.2.6). Catalysed by hydroxyacylglutathione hydrolase: CFSAN001992_06670, CFSAN001992_09700.
* (R)-Lactaldehyde <=> Methylglyoxal. (R)-Lactaldehyde + NAD+ <=> Methylglyoxal + NADH + H+ (R02527, EC 1.1.1.79). Catalysed by glyoxylate/hydroxypyruvate reductase: ghrA (CFSAN001992_05970).
* (R)-S-Lactoylglutathione <=> Methylglyoxal. (R)-S-Lactoylglutathione <=> Glutathione + Methylglyoxal (R02530, EC 4.4.1.5). Catalysed by lactoylglutathione lyase: CFSAN001992_04415.

## Other genes on the map
* CFSAN001992_15245: aldehyde dehydrogenase
* CFSAN001992_15425: bifunctional glyoxylate/hydroxypyruvate reductase [K00090; EC 1.1.1.79, 1.1.1.81, 1.1.1.215]
* CFSAN001992_02410: hypothetical protein [K29029; EC 5.3.2.2]
* [EC:4.2.1.2]
* CFSAN001992_12150: fumarate reductase subunit

## Modules complete in this genome
* Phosphate acetyltransferase-acetate kinase pathway, acetyl-CoA => acetate (M00579)
* CAM (Crassulacean acid metabolism), dark (M00168)
* Pyruvate oxidation, pyruvate => acetyl-CoA (M00307)
